Esicyc (sthiele/pyasp): palmitoleate biosynthesis I (from (5Z)-dodec-5-enoate)
Organism: an organism or community that the file does not name
4 reactions.
The model file names no subsystems; reactions are grouped by the subsystem or pathway that their identifiers have in BiGG, VMH, KEGG or MetaCyc, so a group may be only a fragment of its pathway.

reaction | equation | compartment | EC | gene rule | PMID
RXN-10654 | a cis-delta5-dodecenoyl-[acp]: C12H21Oa holo-[acp] + a malonyl-[acp]: C3H3O3a holo-[acp] <=> a 3-oxo-cis-delta7-tetradecenoyl-[acp]: C14H23O2a holo-[acp] + a holo-[acp]: C14H25N3O8a holo-[acp]2PS + CO2: CO2 | CCO-CYTOSOL | - | - | -
RXN-10658 | a cis-delta7-tetradecenoyl-[acp]: C14H25Oa holo-[acp] + a malonyl-[acp]: C3H3O3a holo-[acp] <=> a 3-oxo-cis-delta9-hexadecenoyl-[acp]: C16H27O2a holo-[acp] + a holo-[acp]: C14H25N3O8a holo-[acp]2PS + CO2: CO2 | CCO-CYTOSOL | - | - | -
RXN-10659 | a 3-oxo-cis-delta9-hexadecenoyl-[acp]: C16H27O2a holo-[acp] + NADPH: C21H26N7O17P3 + H+: H <=> a 3-hydroxy cis delta9-hexadecenoyl-[acp]: C16H29O2a holo-[acp] + NADP+: C21H25N7O17P3 | CCO-CYTOSOL | - | - | -
RXN-10655 | a 3-oxo-cis-delta7-tetradecenoyl-[acp]: C14H23O2a holo-[acp] + NADPH: C21H26N7O17P3 + H+: H <=> a 3-hydroxy cis delta7-tetradecenoyl-[acp]: C14H25O2a holo-[acp] + NADP+: C21H25N7O17P3 | CCO-CYTOSOL | - | - | -